One subsystem of Published model iNJ661, a genome-scale metabolic model of Mycobacterium tuberculosis H37Rv: 78 reactions and 32 genes.
The model file names no subsystems; reactions are grouped by the subsystem or pathway that their identifiers have in BiGG, VMH, KEGG or MetaCyc, so a group may be only a fragment of its pathway.

- AMP + ATP ⇌ 2 ADP in the cytosol. adenylate kinase (EC 2.7.4.3), encoded by adk.
- AMP + GTP ⇌ ADP + GDP in the cytosol. adentylate kinase (GTP) (EC 2.7.4.10, 2.7.4.4), encoded by adk.
- AMP + ITP ⇌ ADP + IDP in the cytosol. adentylate kinase (ITP), encoded by adk.
- ATP → cAMP + Diphosphate in the cytosol. adenylate cyclase (EC 4.6.1.1), encoded by (Rv1264 or (Rv1320c and Rv1319c and Rv1318c) or Rv1647 or cya) or Rv2435c.
- cAMP + H2O → AMP + H+ in the cytosol. 3',5'-cyclic-nucleotide phosphodiesterase (EC 3.1.4.17, 3.1.4.53), encoded by Rv0805.
- ATP + CMP ⇌ ADP + CDP in the cytosol. cytidylate kinase (CMP) (EC 2.7.4.14, 2.7.4.25), encoded by cmk.
- ATP + CDP ⇌ ADP + CTP in the cytosol. nucleoside-diphosphate kinase (ATP:CDP) (EC 2.7.4.6), encoded by ndkA.
- CTP + H2O → CMP + H+ + Diphosphate in the cytosol. Nucleoside triphosphate pyrophosphorylase (ctp) (EC 3.6.1.65, 3.6.1.8, 3.6.1.9), no gene assigned.
- CDP + Reduced thioredoxin → dCDP + H2O + Oxidized thioredoxin in the cytosol. ribonucleoside-diphosphate reductase (CDP) (EC 1.17.4.1), encoded by (nrdF2 and nrdE) or (nrdF2 and nrdE).
- ATP + dCMP ⇌ ADP + dCDP in the cytosol. cytidylate kinase (dCMP) (EC 2.7.4.13, 2.7.4.14, 2.7.4.25), encoded by cmk.
- ATP + dCDP ⇌ ADP + dCTP in the cytosol. nucleoside-diphosphate kinase (ATP:dCDP) (EC 2.7.4.6), encoded by ndkA.
- dCTP + H2O + H+ → dUTP + Ammonium in the cytosol. dCTP deaminase (EC 3.5.4.13), encoded by dcd.
- dUTP + H2O → dUMP + H+ + Diphosphate in the cytosol. dUTP diphosphatase (EC 3.6.1.-, 3.6.1.23, 3.6.1.9), encoded by dut.
- dUMP + H2O → Deoxyuridine + Phosphate in the cytosol. 5'-nucleotidase (dUMP) (EC 3.1.3.5, 3.1.3.89), no gene assigned.
- ATP + Deoxyuridine → ADP + dUMP + H+ in the cytosol. deoxyuridine kinase (ATP:Deoxyuridine) (EC 2.7.1.145, 2.7.1.21), no gene assigned.
- dUMP + 5,10-Methylenetetrahydrofolate → 7,8-Dihydrofolate + dTMP in the cytosol. thymidylate synthase (EC 2.1.1.45), encoded by thyX or thyA.
- ATP + dTMP ⇌ ADP + dTDP in the cytosol. dTMP kinase (EC 2.7.4.12, 2.7.4.13, 2.7.4.9), encoded by tmk.
- ATP + dTDP ⇌ ADP + dTTP in the cytosol. nucleoside-diphosphate kinase (ATP:dTDP) (EC 2.7.4.6), encoded by ndkA.
- dTTP + H2O → dTMP + H+ + Diphosphate in the cytosol. Nucleoside triphosphate pyrophosphorylase (dttp) (EC 3.6.1.19, 3.6.1.9), no gene assigned.
- dTMP + H2O → Phosphate + Thymidine in the cytosol. 5'-nucleotidase (dTMP) (EC 3.1.3.35, 3.1.3.5, 3.1.3.89), no gene assigned.
- ATP + Thymidine → ADP + dTMP + H+ in the cytosol. thymidine kinase (ATP:thymidine) (EC 2.7.1.145, 2.7.1.21), no gene assigned.
- Phosphate + Thymidine ⇌ 2-Deoxy-D-ribose 1-phosphate + Thymine in the cytosol. thymidine phosphorylase (EC 2.4.2.2, 2.4.2.4), encoded by deoA.
- Deoxyuridine + Phosphate ⇌ 2-Deoxy-D-ribose 1-phosphate + Uracil in the cytosol. deoxyuridine phosphorylase (EC 2.4.2.1, 2.4.2.2, 2.4.2.3), no gene assigned.
- Deoxyadenosine + Phosphate ⇌ 2-Deoxy-D-ribose 1-phosphate + Adenine in the cytosol. purine-nucleoside phosphorylase (Deoxyadenosine) (EC 2.4.2.1), encoded by deoD.
- Deoxyguanosine + Phosphate ⇌ 2-Deoxy-D-ribose 1-phosphate + Guanine in the cytosol. purine-nucleoside phosphorylase (Deoxyguanosine) (EC 2.4.2.1, 2.4.2.4), encoded by deoD.
- Deoxyinosine + Phosphate ⇌ 2-Deoxy-D-ribose 1-phosphate + Hypoxanthine in the cytosol. purine-nucleoside phosphorylase (Deoxyinosine) (EC 2.4.2.1, 2.4.2.4), encoded by deoD.
- Hypoxanthine + 5-Phospho-alpha-D-ribose 1-diphosphate → IMP + Diphosphate in the cytosol. hypoxanthine phosphoribosyltransferase (Hypoxanthine) (EC 2.4.2.8), encoded by hpt.
- H2O + IMP → Inosine + Phosphate in the cytosol. 5'-nucleotidase (IMP) (EC 3.1.3.5, 3.1.3.99), no gene assigned.
- H2O + Inosine → Hypoxanthine + D-Ribose in the cytosol. Inosine hydrolase (EC 3.2.2.1, 3.2.2.2, 3.2.2.8), encoded by iunH.
- Inosine + Phosphate ⇌ Hypoxanthine + alpha-D-Ribose 1-phosphate in the cytosol. purine-nucleoside phosphorylase (Inosine) (EC 2.4.2.1, 2.4.2.15), encoded by deoD.
- Adenosine + Phosphate ⇌ Adenine + alpha-D-Ribose 1-phosphate in the cytosol. purine-nucleoside phosphorylase (Adenosine) (EC 2.4.2.1), encoded by deoD.
- Adenine + 5-Phospho-alpha-D-ribose 1-diphosphate → AMP + Diphosphate in the cytosol. adenine phosphoribosyltransferase (EC 2.4.2.7, 2.4.2.8), encoded by apt.
- Guanosine + Phosphate ⇌ Guanine + alpha-D-Ribose 1-phosphate in the cytosol. purine-nucleoside phosphorylase (Guanosine) (EC 2.4.2.1, 2.4.2.15), encoded by deoD.
- Guanine + H2O + H+ → Ammonium + Xanthine in the cytosol. guanine deaminase (EC 3.5.4.3), no gene assigned.
- Phosphate + Xanthosine ⇌ alpha-D-Ribose 1-phosphate + Xanthine in the cytosol. purine-nucleoside phosphorylase (Xanthosine) (EC 2.4.2.-, 2.4.2.1), encoded by deoD.
- 5-Phospho-alpha-D-ribose 1-diphosphate + Xanthine → Diphosphate + Xanthosine 5'-phosphate in the cytosol. xanthine phosphoribosyltransferase (EC 2.4.2.22, 2.4.2.8), no gene assigned.
- H2O + Xanthosine 5'-phosphate → Phosphate + Xanthosine in the cytosol. 5'-nucleotidase (XMP) (EC 3.1.3.5), no gene assigned.
- Guanine + 5-Phospho-alpha-D-ribose 1-diphosphate → GMP + Diphosphate in the cytosol. guanine phosphoribosyltransferase (EC 2.4.2.22, 2.4.2.7, 2.4.2.8), no gene assigned.
- ATP + GMP ⇌ ADP + GDP in the cytosol. guanylate kinase (GMP:ATP) (EC 2.7.4.8), encoded by gmk.
- GMP + H2O → Guanosine + Phosphate in the cytosol. 5'-nucleotidase (GMP) (EC 3.1.3.5), no gene assigned.
- ATP + Guanosine → ADP + GMP + H+ in the cytosol. guanosine kinase (EC 2.7.1.73), no gene assigned.
- ATP + Inosine → ADP + H+ + IMP in the cytosol. insosine kinase (EC 2.7.1.73), no gene assigned.
- 5-Phospho-alpha-D-ribose 1-diphosphate + Uracil → Diphosphate + UMP in the cytosol. uracil phosphoribosyltransferase (EC 2.4.2.9), encoded by upp.
- H2O + UMP → Phosphate + Uridine in the cytosol. 5'-nucleotidase (UMP) (EC 3.1.3.5), no gene assigned.
- GTP + Uridine → GDP + H+ + UMP in the cytosol. uridine kinase (GTP:Uridine) (EC 2.7.1.48), no gene assigned.
- ATP + UMP ⇌ ADP + UDP in the cytosol. UMP kinase (EC 2.7.4.14, 2.7.4.22, 2.7.4.4), encoded by cmk.
- ATP + dUMP ⇌ ADP + dUDP in the cytosol. uridylate kinase (dUMP) (EC 2.7.4.13, 2.7.4.4, 2.7.4.9), no gene assigned.
- ATP + dUDP ⇌ ADP + dUTP in the cytosol. nucleoside-diphosphate kinase (ATP:dUDP) (EC 2.7.4.6), encoded by ndkA.
- dCTP + H2O → dCMP + H+ + Diphosphate in the cytosol. Nucleoside triphosphate pyrophosphorylase (dctp) (EC 3.6.1.12, 3.6.1.65, 3.6.1.9), no gene assigned.
- dCMP + H2O → Deoxycytidine + Phosphate in the cytosol. 5'-nucleotidase (dCMP) (EC 3.1.3.5, 3.1.3.89), no gene assigned.
- Deoxycytidine + H2O + H+ → Deoxyuridine + Ammonium in the cytosol. deoxycytidine deaminase (EC 3.5.4.5), no gene assigned.
- ATP + dGMP ⇌ ADP + dGDP in the cytosol. deoxyguanylate kinase (dGMP:ATP) (EC 2.7.4.12, 2.7.4.13, 2.7.4.8), encoded by gmk.
- ATP + dGDP ⇌ ADP + dGTP in the cytosol. nucleoside-diphosphate kinase (ATP:dGDP) (EC 2.7.4.6), encoded by ndkA.
- dGTP + H2O → Deoxyguanosine + Inorganic triphosphate in the cytosol. Nucleoside triphosphate tripolyhydrolase (EC 3.1.5.1), encoded by dgt.
- GTP + 2 H2O → GMP + 2 H+ + 2 Phosphate in the cytosol. GTP diphosphohydrolase (EC 3.6.1.5), encoded by relA.
- GTP → 3',5'-Cyclic GMP + Diphosphate in the cytosol. guanylate cyclase (EC 4.6.1.1, 4.6.1.2), encoded by Rv2435c.
- 3',5'-Cyclic GMP + H2O → GMP + H+ in the cytosol. 3',5'-cyclic-nucleotide phosphodiesterase (EC 3.1.4.17, 3.1.4.35), encoded by Rv0805.
- ATP + GDP ⇌ ADP + GTP in the cytosol. nucleoside-diphosphate kinase (ATP:GDP) (EC 2.7.4.6), encoded by ndkA.
- ATP + UDP ⇌ ADP + UTP in the cytosol. nucleoside-diphosphate kinase (ATP:UDP) (EC 2.7.4.6), encoded by ndkA.
- H2O + UTP → H+ + Diphosphate + UMP in the cytosol. Nucleoside triphosphate pyrophosphorylase (utp) (EC 3.6.1.8, 3.6.1.9), no gene assigned.
- Reduced thioredoxin + UTP → dUTP + H2O + Oxidized thioredoxin in the cytosol. ribonucleoside-triphosphate reductase (UTP) (EC 1.17.4.2), no gene assigned.
- CMP + H2O → Cytidine + Phosphate in the cytosol. 5'-nucleotidase (CMP) (EC 3.1.3.5, 3.1.3.91), no gene assigned.
- Cytidine + H2O + H+ → Ammonium + Uridine in the cytosol. cytidine deaminase (EC 3.5.4.5), encoded by cdd.
- Cytidine + GTP → CMP + GDP + H+ in the cytosol. cytidine kinase (GTP) (EC 2.7.1.213, 2.7.1.48), no gene assigned.
- AMP + H2O → Adenosine + Phosphate in the cytosol. 5'-nucleotidase (AMP) (EC 3.1.3.5), no gene assigned.
- Adenosine + H2O + H+ → Inosine + Ammonium in the cytosol. Adenosine deaminase (EC 3.5.4.4), encoded by add.
- Adenosine + ATP → ADP + AMP + H+ in the cytosol. adenosine kinase (EC 2.7.1.20, 2.7.1.74), encoded by adoK.
- dGMP + H2O → Deoxyguanosine + Phosphate in the cytosol. 5'-nucleotidase (dGMP) (EC 3.1.3.5, 3.1.3.89), no gene assigned.
- GTP + H2O → GMP + H+ + Diphosphate in the cytosol. Nucleoside triphosphate pyrophosphorylase (gtp) (EC 3.6.1.-, 3.6.1.8, 3.6.1.9), no gene assigned.
- GTP + H2O → Guanosine + Inorganic triphosphate in the cytosol. Nucleoside triphosphate tripolyhydrolase, encoded by dgt.
- ADP + Reduced thioredoxin → dADP + H2O + Oxidized thioredoxin in the cytosol. ribonucleoside-diphosphate reductase (ADP) (EC 1.17.4.1), encoded by nrdF1 and nrdZ.
- ATP + dAMP ⇌ ADP + dADP in the cytosol. deoxyadenylate kinase (EC 2.7.4.11, 2.7.4.13, 2.7.4.3), no gene assigned.
- ATP + dADP ⇌ ADP + dATP in the cytosol. nucleoside-diphosphate kinase (ATP:dADP) (EC 2.7.4.6), encoded by ndkA.
- dATP + H2O → dAMP + H+ + Diphosphate in the cytosol. Nucleoside triphosphate pyrophosphorylase (datp) (EC 3.6.1.19, 3.6.1.9), no gene assigned.
- dAMP + H2O → Deoxyadenosine + Phosphate in the cytosol. 5'-nucleotidase (dAMP) (EC 3.1.3.5, 3.1.3.89), no gene assigned.
- Deoxyadenosine + H2O + H+ → Deoxyinosine + Ammonium in the cytosol. Deoxyadenosine deaminase (EC 3.5.4.4), no gene assigned.
- GDP + Reduced thioredoxin → dGDP + H2O + Oxidized thioredoxin in the cytosol. ribonucleoside-diphosphate reductase (GDP) (EC 1.17.4.1), encoded by (nrdF2 and nrdE) or (nrdF2 and nrdE).
- Reduced thioredoxin + UDP → dUDP + H2O + Oxidized thioredoxin in the cytosol. ribonucleoside-diphosphate reductase (UDP) (EC 1.17.4.1), encoded by nrdF1 and nrdZ.

Subsystem: Nucleotide Salvage Pathway